glycogen degradation I in an organism or community that the file does not name
Subsystem of akk_GCF_018847135.1 (Zhangjyfree/fast-mic-manuscript), a genome-scale metabolic model of an organism or community that the file does not name. It holds 21 reactions and 4 genes.

- H2O + Sucrose → D-Glucose + D-Fructose in the cytosol. sucrose glucohydrolase (EC 3.2.1.20), encoded by NZ_CP072025_1_2337.
- Maltose + Amylotriose ⇌ D-Glucose + Maltotetraose in the cytosol. Amylomaltase (maltotriose) (EC 2.4.1.25), encoded by NZ_CP072025_1_1798.
- Maltose + Maltotetraose ⇌ D-Glucose + Maltopentaose in the cytosol. Amylomaltase (maltotetraose) (EC 2.4.1.25), encoded by NZ_CP072025_1_1798.
- Maltose + Maltopentaose ⇌ D-Glucose + Maltohexaose in the cytosol. Amylomaltase (maltopentaose) (EC 2.4.1.25), encoded by NZ_CP072025_1_1798.
- Maltose + Maltohexaose ⇌ D-Glucose + Maltoheptaose in the cytosol. Amylomaltase (maltohexaose) (EC 2.4.1.25), encoded by NZ_CP072025_1_1798.
- Ribose 1-phosphate ⇌ ribose-5-phosphate in the cytosol. D-Ribose 1,5-phosphomutase (EC 5.4.2.2), encoded by NZ_CP072025_1_184.
- alpha-D-Hexose 1-phosphate ⇌ alpha-D-Hexose 6-phosphate in the cytosol. alpha-D-Hexose 1-phosphate 1,6-phosphomutase (EC 5.4.2.2), encoded by NZ_CP072025_1_184.
- H2O + Amylotriose → Maltose + D-Glucose in the cytosol. Maltodextrin glucosidase (maltotriose) (EC 3.2.1.20), encoded by NZ_CP072025_1_2337.
- H2O + Maltose → 2 D-Glucose in the cytosol. maltose glucohydrolase (EC 3.2.1.20), encoded by NZ_CP072025_1_2337.
- Phosphate + Starch → Glucose-1-phosphate + Amylose in the cytosol. 1,4-alpha-D-Glucan:orthophosphate alpha-D-glucosyltransferase (EC 2.4.1.1), encoded by NZ_CP072025_1_275.
- Glucose-1-phosphate ⇌ D-glucose-6-phosphate in the cytosol. alpha-D-Glucose 1-phosphate 1,6-phosphomutase (EC 5.4.2.2), encoded by NZ_CP072025_1_184.
- Phosphate + branching glycogen ⇌ Glucose-1-phosphate + glycogen(n-1)branch in the cytosol. glycogen phosphorylase (EC 2.4.1.1), encoded by NZ_CP072025_1_275.
- Glucose-1-phosphate ⇌ beta-D-Glucose 6-phosphate in the cytosol. alpha-D-glucose 1,6-phosphomutase (EC 5.4.2.2), encoded by NZ_CP072025_1_184.
- 5 H2O + Dextrin → 6 D-Glucose in the cytosol. Maltodextrin glucosidase (dextrin) (EC 3.2.1.20), encoded by NZ_CP072025_1_2337.
- H2O + alpha-Maltose → 2 ALPHA-D-GLUCOSE in the cytosol. maltose glucohydrolase (EC 3.2.1.20), encoded by NZ_CP072025_1_2337.
- H2O + beta-Maltose → 2 ALPHA-D-GLUCOSE in the cytosol. maltose glucohydrolase (EC 3.2.1.20), encoded by NZ_CP072025_1_2337.
- H2O + Sucrose → D-Fructose + beta-D-Glucose in the cytosol. sucrose glucohydrolase (EC 3.2.1.20), encoded by NZ_CP072025_1_2337.
- H2O + Sucrose → D-Fructose + ALPHA-D-GLUCOSE in the cytosol. sucrose glucohydrolase (EC 3.2.1.20), encoded by NZ_CP072025_1_2337.
- Ribose 1-phosphate ⇌ alpha-D-Ribose 5-phosphate in the cytosol. D-Ribose 1,5-phosphomutase (EC 5.4.2.2), encoded by NZ_CP072025_1_184.
- Phosphate + Dextrin → Glucose-1-phosphate + Amylose in the cytosol. R06185 (EC 2.4.1.1), encoded by NZ_CP072025_1_275.
- 3 H2O + Maltodextrin → 4 D-Glucose in the cytosol. maltodextrin glucosidase (EC 3.2.1.20), encoded by NZ_CP072025_1_2337.

Genes: NZ_CP072025_1_2337, NZ_CP072025_1_184, NZ_CP072025_1_275, NZ_CP072025_1_1798